One subsystem of 412419.20 (emmamglass/PATHGENN), a genome-scale metabolic model of Borrelia duttonii Ly: 4 reactions and 4 genes.
The model file names no subsystems; reactions are grouped by the subsystem or pathway that their identifiers have in BiGG, VMH, KEGG or MetaCyc, so a group may be only a fragment of its pathway.
Identifiers like hht:F506_08165 are KEGG genes, often of other species, which seem to stand in for this genome's matching genes.

1. D-Glutamine amidohydrolase, EC 3.5.1.2, 3.5.1.35, 3.5.1.38
   D-Glutamine + H2O -> NH3 + D-Glutamate  (cytosol)
   Genes: hht:F506_08165

2. UDP-N-acetylmuramoyl-L-alanine:D-glutamate ligase(ADP-forming), EC 6.3.2.9
   UDP-N-acetylmuramoyl-L-alanine + D-Glutamate + ATP -> UDP-N-acetylmuramoyl-L-alanyl-D-glutamate + ADP + Phosphate + H+  (cytosol)
   Genes: bdu:BDU_587

3. Glutamate Racemase, EC 5.1.1.3
   L-Glutamate <-> D-Glutamate  (cytosol)
   Genes: bdu:BDU_103

4. UDP-N-acetylmuramate:L-alanine ligase (ADP-forming), EC 6.3.2.8
   ATP + L-Alanine + UDP-MurNAc -> ADP + Phosphate + H+ + UDP-N-acetylmuramoyl-L-alanine  (cytosol)
   Genes: bdu:BDU_824

Subsystem: D-Glutamine and D-glutamate metabolism